Pathway: Biosynthesis of secondary metabolites - Theileria equi
KEGG pathway beq01110
Organism: Theileria equi (Eukaryotes > Protists > Alveolates > Apicomplexans)
Genes are placed on KEGG's reference pathway by orthology. The organism may not use every step.
Class: Pathway map

C5 isoprenoid biosynthesis, non-mevalonate pathway (module M00096, partly present)
Step 1: D-Glyceraldehyde 3-phosphate + Pyruvate <=> 1-Deoxy-D-xylulose 5-phosphate. Pyruvate + D-Glyceraldehyde 3-phosphate <=> 1-Deoxy-D-xylulose 5-phosphate + CO2 (R05636, EC 2.2.1.7). Catalysed by 1-deoxy-D-xylulose-5-phosphate synthase: BEWA_002690.
Step 2: 1-Deoxy-D-xylulose 5-phosphate <=> 2-C-Methyl-D-erythritol 4-phosphate. 2-C-Methyl-D-erythritol 4-phosphate + NADP+ <=> 1-Deoxy-D-xylulose 5-phosphate + NADPH + H+ (R05688, EC 1.1.1.267). Catalysed by 1-deoxy-D-xylulose-5-phosphate reductoisomerase: BEWA_017980.
Step 3: 2-C-Methyl-D-erythritol 4-phosphate <=> 4-(Cytidine 5'-diphospho)-2-C-methyl-D-erythritol. Reaction R05633. No gene is listed for this step.
Step 4: 4-(Cytidine 5'-diphospho)-2-C-methyl-D-erythritol <=> 2-Phospho-4-(cytidine 5'-diphospho)-2-C-methyl-D-erythritol. 4-(Cytidine 5'-diphospho)-2-C-methyl-D-erythritol + ATP <=> 2-Phospho-4-(cytidine 5'-diphospho)-2-C-methyl-D-erythritol + ADP (R05634, EC 2.7.1.148). Catalysed by 4-diphosphocytidyl-2-C-methyl-D-erythritol kinase: BEWA_024720.
Step 5: 2-Phospho-4-(cytidine 5'-diphospho)-2-C-methyl-D-erythritol <=> 2-C-Methyl-D-erythritol 2,4-cyclodiphosphate. 2-Phospho-4-(cytidine 5'-diphospho)-2-C-methyl-D-erythritol <=> 2-C-Methyl-D-erythritol 2,4-cyclodiphosphate + CMP (R05637, EC 4.6.1.12). Catalysed by 2-C-methyl-D-erythritol 2,4-cyclodiphosphate synthase: BEWA_014460.
Step 6: 2-C-Methyl-D-erythritol 2,4-cyclodiphosphate <=> 1-Hydroxy-2-methyl-2-butenyl 4-diphosphate. 2-C-Methyl-D-erythritol 2,4-cyclodiphosphate + 2 Reduced ferredoxin <=> 1-Hydroxy-2-methyl-2-butenyl 4-diphosphate + H2O + 2 Oxidized ferredoxin (R08689, EC 1.17.7.1). Catalysed by (E)-4-hydroxy-3-methylbut-2-enyl-diphosphate synthase: BEWA_024900. Alternatively: 1-Hydroxy-2-methyl-2-butenyl 4-diphosphate + H2O + Oxidized flavodoxin <=> 2-C-Methyl-D-erythritol 2,4-cyclodiphosphate + Reduced flavodoxin (R10859, EC 1.17.7.3). Catalysed by (E)-4-hydroxy-3-methylbut-2-enyl-diphosphate synthase: BEWA_024900.
Step 7: 1-Hydroxy-2-methyl-2-butenyl 4-diphosphate <=> Isopentenyl diphosphate. 1-Hydroxy-2-methyl-2-butenyl 4-diphosphate + 2 Reduced ferredoxin + 2 H+ <=> Isopentenyl diphosphate + 2 Oxidized ferredoxin + H2O (R05884, EC 1.17.7.4). Catalysed by 4-hydroxy-3-methylbut-2-en-1-yl diphosphate reductase: BEWA_053100.
Step 8: Isopentenyl diphosphate <=> Dimethylallyl diphosphate. Reaction R01123. No gene is listed for this step.

C10-C20 isoprenoid biosynthesis, plants (module M00366, partly present)
Step 1: Dimethylallyl diphosphate + Isopentenyl diphosphate <=> Geranyl diphosphate. Dimethylallyl diphosphate + Isopentenyl diphosphate <=> Diphosphate + Geranyl diphosphate (R01658, EC 2.5.1.1). Catalysed by farnesyl diphosphate synthase: BEWA_045000; geranyl diphosphate synthase: BEWA_015710.
Step 2: Geranyl diphosphate + Isopentenyl diphosphate <=> trans,trans-Farnesyl diphosphate. Geranyl diphosphate + Isopentenyl diphosphate <=> Diphosphate + trans,trans-Farnesyl diphosphate (R02003, EC 2.5.1.10). Catalysed by farnesyl diphosphate synthase: BEWA_045000.
Step 3: trans,trans-Farnesyl diphosphate + Isopentenyl diphosphate <=> Geranylgeranyl diphosphate. Reaction R02061. No gene is listed for this step.

Further reactions
* Acetyl-CoA <=> Acetoacetyl-CoA. 2 Acetyl-CoA <=> CoA + Acetoacetyl-CoA (R00238, EC 2.3.1.9). Catalysed by acetyl-CoA C-acetyltransferase: BEWA_002450.
* L-Glutamate <=> L-Glutamyl-tRNA(Glu). tRNA(Glu) + L-Glutamate + ATP <=> L-Glutamyl-tRNA(Glu) + Diphosphate + AMP (R05578, EC 6.1.1.17). Catalysed by glutamyl-tRNA synthetase: BEWA_038010, BEWA_042670.
* Glycine <=> L-Serine. 5,10-Methylenetetrahydrofolate + Glycine + H2O <=> Tetrahydrofolate + L-Serine (R00945, EC 2.1.2.1). Catalysed by glycine hydroxymethyltransferase: BEWA_030580.
* Glycine <=> Ammonia. Glycine + Tetrahydrofolate + NAD+ <=> 5,10-Methylenetetrahydrofolate + Ammonia + CO2 + NADH + H+ (R01221, EC 1.4.1.27). Catalysed by dihydrolipoyl dehydrogenase: BEWA_016060.
* Riboflavin <=> FMN. ATP + Riboflavin <=> ADP + FMN (R00549, EC 2.7.1.26). Catalysed by riboflavin kinase: BEWA_028480.
* 2-Methoxy-6-all-trans-polyprenyl-1,4-benzoquinol <=> 5-Methoxy-2-methyl-3-(all-trans-polyprenyl)benzene-1,4-diol. S-Adenosyl-L-methionine + 2-Methoxy-6-all-trans-polyprenyl-1,4-benzoquinol <=> S-Adenosyl-L-homocysteine + 5-Methoxy-2-methyl-3-(all-trans-polyprenyl)benzene-1,4-diol (R09737, EC 2.1.1.201). Catalysed by 2-methoxy-6-polyprenyl-1,4-benzoquinol methylase: BEWA_010680.
* D-Fructose 6-phosphate <=> D-Mannose 6-phosphate. D-Mannose 6-phosphate <=> D-Fructose 6-phosphate (R00772, EC 5.3.1.8). Catalysed by mannose-6-phosphate isomerase: BEWA_011360.
* D-Mannose 6-phosphate <=> D-Mannose 1-phosphate (R01818, EC 5.4.2.8). Catalysed by phosphomannomutase: BEWA_038860.
* D-Mannose 1-phosphate <=> GDP-mannose. GTP + D-Mannose 1-phosphate <=> Diphosphate + GDP-mannose (R00885, EC 2.7.7.13). Catalysed by mannose-1-phosphate guanylyltransferase: BEWA_024620.
* L-Methionine <=> S-Adenosyl-L-methionine. Orthophosphate + Diphosphate + S-Adenosyl-L-methionine <=> ATP + L-Methionine + H2O (R00177, EC 2.5.1.6). Catalysed by S-adenosylmethionine synthetase: BEWA_011470.
* Acetyl-CoA + Oxaloacetate <=> Citrate. Citrate + CoA <=> Acetyl-CoA + H2O + Oxaloacetate (R00351, EC 2.3.3.1). Catalysed by citrate synthase: BEWA_024910.
* Citrate <=> cis-Aconitate. Citrate <=> cis-Aconitate + H2O (R01325, EC 4.2.1.3). Catalysed by aconitate hydratase: BEWA_042630.
* cis-Aconitate <=> Isocitrate. Isocitrate <=> cis-Aconitate + H2O (R01900, EC 4.2.1.3). Catalysed by aconitate hydratase: BEWA_042630.
* L-Glutamine <=> Carbamoyl phosphate. 2 ATP + L-Glutamine + HCO3- + H2O <=> 2 ADP + Orthophosphate + L-Glutamate + Carbamoyl phosphate (R00575, EC 6.3.5.5). Catalysed by carbamoyl-phosphate synthase: BEWA_016720.
* Phenylpyruvate <=> L-Phenylalanine. L-Phenylalanine + 2-Oxoglutarate <=> Phenylpyruvate + L-Glutamate (R00694, EC 2.6.1.1). Catalysed by aspartate aminotransferase, cytoplasmic: BEWA_017760.
* trans,trans-Farnesyl diphosphate <=> ditrans,polycis-Polyprenyl diphosphate. trans,trans-Farnesyl diphosphate + n Isopentenyl diphosphate <=> ditrans,polycis-Polyprenyl diphosphate + n Diphosphate (R05556, EC 2.5.1.87). Catalysed by ditrans,polycis-polyprenyl diphosphate synthase: BEWA_013690.
* trans,trans-Farnesyl diphosphate <=> S-Farnesyl protein. trans,trans-Farnesyl diphosphate + Protein-cysteine <=> S-Farnesyl protein + Diphosphate (R09844, EC 2.5.1.58). Catalysed by protein farnesyltransferase subunit beta: BEWA_027850; protein farnesyltransferase/geranylgeranyltransferase type-1 subunit alpha: BEWA_052690.
* S-Farnesyl protein <=> Protein C-terminal S-farnesyl-L-cysteine. S-Farnesyl protein + H2O <=> Protein C-terminal S-farnesyl-L-cysteine + Peptide (R09845, EC 3.4.24.84). Catalysed by STE24 endopeptidase: BEWA_034810.
* Acetate <=> Acetyl-CoA. ATP + Acetate + CoA <=> AMP + Diphosphate + Acetyl-CoA (R00235, EC 6.2.1.1). Catalysed by acetyl-CoA synthetase: BEWA_004870.
* L-Aspartate <=> Oxaloacetate. L-Aspartate + 2-Oxoglutarate <=> Oxaloacetate + L-Glutamate (R00355, EC 2.6.1.1). Catalysed by aspartate aminotransferase, cytoplasmic: BEWA_017760.
* Oxaloacetate <=> Phosphoenolpyruvate. ATP + Oxaloacetate <=> ADP + Phosphoenolpyruvate + CO2 (R00341, EC 4.1.1.49). Catalysed by phosphoenolpyruvate carboxykinase (ATP): BEWA_028950.
* Pyruvate <=> Phosphoenolpyruvate. ATP + Pyruvate <=> ADP + Phosphoenolpyruvate (R00200, EC 2.7.1.40). Catalysed by pyruvate kinase: BEWA_007100, BEWA_018620.
* Pyruvate <=> Acetyl-CoA. Pyruvate + CoA + NAD+ <=> Acetyl-CoA + CO2 + NADH + H+ (R00209, EC 1.2.1.104). Catalysed by dihydrolipoyl dehydrogenase: BEWA_016060.
* L-Tyrosine <=> 3-(4-Hydroxyphenyl)pyruvate. L-Tyrosine + 2-Oxoglutarate <=> 3-(4-Hydroxyphenyl)pyruvate + L-Glutamate (R00734, EC 2.6.1.1). Catalysed by aspartate aminotransferase, cytoplasmic: BEWA_017760.
* Dimethylallyl diphosphate <=> tRNA containing 6-isopentenyladenosine. Dimethylallyl diphosphate + tRNA adenine <=> Diphosphate + tRNA containing 6-isopentenyladenosine (R01122, EC 2.5.1.75). Catalysed by tRNA dimethylallyltransferase: BEWA_029700.
* Dimethylallyl diphosphate <=> 1-Hydroxy-2-methyl-2-butenyl 4-diphosphate. Dimethylallyl diphosphate + 2 Oxidized ferredoxin + H2O <=> 1-Hydroxy-2-methyl-2-butenyl 4-diphosphate + 2 Reduced ferredoxin + 2 H+ (R08210, EC 1.17.7.4). Catalysed by 4-hydroxy-3-methylbut-2-en-1-yl diphosphate reductase: BEWA_053100.
* 2-Oxoglutarate <=> Succinyl-CoA. 2-Oxoglutarate + CoA + NAD+ <=> Succinyl-CoA + CO2 + NADH + H+ (R08549, EC 1.2.1.105). Catalysed by 2-oxoglutarate dehydrogenase E1 component: BEWA_047700; dihydrolipoyl dehydrogenase: BEWA_016060; 2-oxoglutarate dehydrogenase E2 component (dihydrolipoamide succinyltransferase): BEWA_031960.
* Heme <=> Heme O. Heme + H2O + trans,trans-Farnesyl diphosphate <=> Heme O + Diphosphate (R07411, EC 2.5.1.141). Catalysed by heme o synthase: BEWA_005320.
* Heme O <=> Heme A. Heme O + H2O + 2 Acceptor <=> Heme A + 2 Reduced acceptor (R07412, EC 1.17.99.9). Catalysed by heme a synthase: BEWA_054700.
* 3-Phospho-D-glycerate <=> 3-Phospho-D-glyceroyl phosphate. ATP + 3-Phospho-D-glycerate <=> ADP + 3-Phospho-D-glyceroyl phosphate (R01512, EC 2.7.2.3). Catalysed by phosphoglycerate kinase: BEWA_041590.
* 2-Phospho-D-glycerate <=> Phosphoenolpyruvate. 2-Phospho-D-glycerate <=> Phosphoenolpyruvate + H2O (R00658, EC 4.2.1.11). Catalysed by enolase 1/2/3: BEWA_009590.
* 2-Phospho-D-glycerate <=> 3-Phospho-D-glycerate (R01518, EC 5.4.2.11). Catalysed by 2,3-bisphosphoglycerate-dependent phosphoglycerate mutase: BEWA_009500.
* Ammonia <=> L-Glutamine. L-Glutamine + H2O <=> L-Glutamate + Ammonia (R00256, EC 6.3.5.5). Catalysed by carbamoyl-phosphate synthase: BEWA_016720.
* ATP + Glycerol <=> ADP + sn-Glycerol 3-phosphate (R00847, EC 2.7.1.30). Catalysed by glycerol kinase: BEWA_025560.
* Links Glycerol and D-Glyceraldehyde. Glycerol + NAD+ <=> D-Glyceraldehyde + NADH + H+ (R01036, EC 1.1.1.21). Catalysed by aldehyde reductase: BEWA_028550.
* 1,2-Diacyl-sn-glycerol <=> Phosphatidate. Phosphatidate + H2O <=> 1,2-Diacyl-sn-glycerol + Orthophosphate (R02239, EC 3.1.3.4). Catalysed by phosphatidate phosphatase LPIN: BEWA_008510.
* Phosphatidate <=> CDP-diacylglycerol. CTP + Phosphatidate <=> Diphosphate + CDP-diacylglycerol (R01799, EC 2.7.7.41). Catalysed by phosphatidate cytidylyltransferase: BEWA_000950.
* Phosphatidate <=> 1-Acyl-sn-glycerol 3-phosphate. Phosphatidate + CoA <=> 1-Acyl-sn-glycerol 3-phosphate + Acyl-CoA (R02241, EC 2.3.1.51). Catalysed by 1-acyl-sn-glycerol-3-phosphate acyltransferase: BEWA_024880.
* 1,2-Diacyl-sn-glycerol <=> Phosphatidate. ATP + 1,2-Diacyl-sn-glycerol <=> ADP + Phosphatidate (R02240, EC 2.7.1.107). Catalysed by diacylglycerol kinase (ATP): BEWA_022140.
* Links Triacylglycerol and 1,2-Diacyl-sn-glycerol. Triacylglycerol + CoA <=> 1,2-Diacyl-sn-glycerol + Acyl-CoA (R02251, EC 2.3.1.20). Catalysed by diacylglycerol O-acyltransferase 1: BEWA_032080.
* Phosphatidylethanolamine <=> 1,2-Diacyl-sn-glycerol. CDP-ethanolamine + 1,2-Diacyl-sn-glycerol <=> CMP + Phosphatidylethanolamine (R02057, EC 2.7.8.1). Catalysed by ethanolaminephosphotransferase: BEWA_042960.
* ADP <=> ATP. ATP + NDP <=> ADP + Nucleoside triphosphate (R00331, EC 2.7.4.6). Catalysed by nucleoside-diphosphate kinase: BEWA_021630.
* sn-Glycerol 3-phosphate <=> Glycerone phosphate. sn-Glycerol 3-phosphate + NAD+ <=> Glycerone phosphate + NADH + H+ (R00842, EC 1.1.1.8). Catalysed by glycerol-3-phosphate dehydrogenase (NAD+): BEWA_031480.
* sn-Glycerol 3-phosphate <=> Glycerone phosphate. sn-Glycerol 3-phosphate + FAD <=> Glycerone phosphate + FADH2 (R00848, EC 1.1.5.3). Catalysed by glycerol-3-phosphate dehydrogenase: BEWA_052440.
* sn-Glycerol 3-phosphate <=> 1-Acyl-sn-glycerol 3-phosphate. sn-Glycerol 3-phosphate + Acyl-CoA <=> 1-Acyl-sn-glycerol 3-phosphate + CoA (R00851, EC 2.3.1.15). Catalysed by glycerol-3-phosphate O-acyltransferase / dihydroxyacetone phosphate acyltransferase: BEWA_032350.
* 2-Polyprenyl-6-methoxy-1,4-benzoquinone <=> 2-Polyprenyl-3-methyl-6-methoxy-1,4-benzoquinone. 2-Polyprenyl-6-methoxy-1,4-benzoquinone + S-Adenosyl-L-methionine <=> 2-Polyprenyl-3-methyl-6-methoxy-1,4-benzoquinone + S-Adenosyl-L-homocysteine (R08774). Catalysed by 2-methoxy-6-polyprenyl-1,4-benzoquinol methylase: BEWA_010680.
* D-Fructose 6-phosphate <=> D-Fructose 1,6-bisphosphate. ATP + D-Fructose 6-phosphate <=> ADP + D-Fructose 1,6-bisphosphate (R00756, EC 2.7.1.11). Catalysed by 6-phosphofructokinase: BEWA_023820.
* D-Fructose 1,6-bisphosphate <=> Glycerone phosphate + D-Glyceraldehyde 3-phosphate (R01068, EC 4.1.2.13). Catalysed by fructose-bisphosphate aldolase, class I: BEWA_033730.
* D-Glyceraldehyde 3-phosphate <=> Glycerone phosphate (R01015, EC 5.3.1.1). Catalysed by triosephosphate isomerase (TIM): BEWA_008430, BEWA_009290.
* D-Glyceraldehyde 3-phosphate <=> 3-Phospho-D-glyceroyl phosphate. D-Glyceraldehyde 3-phosphate + Orthophosphate + NAD+ <=> 3-Phospho-D-glyceroyl phosphate + NADH + H+ (R01061, EC 1.2.1.12). Catalysed by glyceraldehyde 3-phosphate dehydrogenase (phosphorylating): BEWA_005950.
* D-Ribose 5-phosphate <=> 5-Phospho-alpha-D-ribose 1-diphosphate. ATP + D-Ribose 5-phosphate <=> AMP + 5-Phospho-alpha-D-ribose 1-diphosphate (R01049, EC 2.7.6.1). Catalysed by ribose-phosphate pyrophosphokinase: BEWA_042070.
* D-Ribose 5-phosphate <=> D-Ribulose 5-phosphate (R01056, EC 5.3.1.6). Catalysed by ribose 5-phosphate isomerase A: BEWA_053800.
* 2-Oxoadipate <=> Glutaryl-CoA. 2-Oxoadipate + CoA + NAD+ <=> Glutaryl-CoA + CO2 + NADH + H+ (R01933, EC 1.2.1.-). Catalysed by dihydrolipoyl dehydrogenase: BEWA_016060; 2-oxoglutarate dehydrogenase E2 component (dihydrolipoamide succinyltransferase): BEWA_031960.
* Isocitrate <=> Oxalosuccinate. Isocitrate + NADP+ <=> Oxalosuccinate + NADPH + H+ (R01899, EC 1.1.1.42). Catalysed by isocitrate dehydrogenase: BEWA_006980.
* Oxalosuccinate <=> 2-Oxoglutarate. Oxalosuccinate <=> 2-Oxoglutarate + CO2 (R00268, EC 1.1.1.42). Catalysed by isocitrate dehydrogenase: BEWA_006980.
* (S)-Malate <=> Oxaloacetate. (S)-Malate + Quinone <=> Oxaloacetate + Hydroquinone (R00361, EC 1.1.5.4). Catalysed by malate dehydrogenase (quinone): BEWA_052100.
* (S)-Malate <=> Fumarate. (S)-Malate <=> Fumarate + H2O (R01082, EC 4.2.1.2). Catalysed by fumarate hydratase, class I: BEWA_036470.
* alpha-D-Glucose 6-phosphate <=> beta-D-Glucose 6-phosphate (R02739, EC 5.3.1.9). Catalysed by glucose-6-phosphate isomerase: BEWA_014640.
* beta-D-Glucose 6-phosphate <=> D-Glucono-1,5-lactone 6-phosphate. beta-D-Glucose 6-phosphate + NADP+ <=> D-Glucono-1,5-lactone 6-phosphate + NADPH + H+ (R02736, EC 1.1.1.363, 1.1.1.49). Catalysed by glucose-6-phosphate 1-dehydrogenase: BEWA_012440.
* 6-Phospho-D-gluconate <=> D-Ribulose 5-phosphate. 6-Phospho-D-gluconate + NADP+ <=> D-Ribulose 5-phosphate + CO2 + NADPH + H+ (R01528, EC 1.1.1.44). Catalysed by 6-phosphogluconate dehydrogenase: BEWA_032630.
* 6-Phospho-D-gluconate <=> D-Ribulose 5-phosphate. 6-Phospho-D-gluconate + NAD+ <=> D-Ribulose 5-phosphate + CO2 + NADH + H+ (R10221, EC 1.1.1.343). Catalysed by 6-phosphogluconate dehydrogenase: BEWA_032630.
* beta-D-Glucose 6-phosphate <=> D-Glucono-1,5-lactone 6-phosphate. beta-D-Glucose 6-phosphate + NAD+ <=> D-Glucono-1,5-lactone 6-phosphate + NADH + H+ (R10907, EC 1.1.1.363). Catalysed by glucose-6-phosphate 1-dehydrogenase: BEWA_012440.
* alpha-D-Glucose 6-phosphate <=> beta-D-Fructose 6-phosphate (R02740, EC 5.3.1.9). Catalysed by glucose-6-phosphate isomerase: BEWA_014640.
* alpha-D-Glucose 6-phosphate <=> D-Fructose 6-phosphate (R13199, EC 5.3.1.9). Catalysed by glucose-6-phosphate isomerase: BEWA_014640.
* D-Glucose 6-phosphate <=> D-Glucose. ATP + D-Glucose <=> ADP + D-Glucose 6-phosphate (R00299, EC 2.7.1.1). Catalysed by hexokinase: BEWA_001960, BEWA_034110.
* D-Glucose 6-phosphate <=> D-Fructose 6-phosphate (R00771, EC 5.3.1.9). Catalysed by glucose-6-phosphate isomerase: BEWA_014640.
* Succinate <=> Succinyl-CoA. GTP + Succinate + CoA <=> GDP + Orthophosphate + Succinyl-CoA (R00432, EC 6.2.1.4). Catalysed by succinyl-CoA synthetase alpha subunit: BEWA_009430; succinyl-CoA synthetase beta subunit: BEWA_037840.
* Succinate <=> Succinyl-CoA. ITP + Succinate + CoA <=> IDP + Orthophosphate + Succinyl-CoA (R00727, EC 6.2.1.4). Catalysed by succinyl-CoA synthetase alpha subunit: BEWA_009430; succinyl-CoA synthetase beta subunit: BEWA_037840.
* Succinate <=> Fumarate. Quinone + Succinate <=> Hydroquinone + Fumarate (R02164, EC 1.3.5.1). Catalysed by succinate dehydrogenase (ubiquinone) flavoprotein subunit: BEWA_016000; succinate dehydrogenase (ubiquinone) iron-sulfur subunit: BEWA_032800.
* AMP <=> ADP. ATP + AMP <=> 2 ADP (R00127, EC 2.7.4.3). Catalysed by adenylate kinase: BEWA_041490, BEWA_045860; adenylate kinase: BEWA_019170.
* IMP <=> Xanthosine 5'-phosphate. IMP + NAD+ + H2O <=> Xanthosine 5'-phosphate + NADH + H+ (R01130, EC 1.1.1.205). Catalysed by IMP dehydrogenase: BEWA_050750.
* beta-D-Glucose <=> beta-D-Glucose 6-phosphate. ATP + beta-D-Glucose <=> ADP + beta-D-Glucose 6-phosphate (R01600, EC 2.7.1.1). Catalysed by hexokinase: BEWA_001960, BEWA_034110.
* alpha-D-Glucose <=> alpha-D-Glucose 6-phosphate. ATP + alpha-D-Glucose <=> ADP + alpha-D-Glucose 6-phosphate (R01786, EC 2.7.1.1). Catalysed by hexokinase: BEWA_001960, BEWA_034110.
* Links (S)-2-Methylbutanoyl-CoA and CoA. (S)-2-Methylbutanoyl-CoA + Enzyme N6-(dihydrolipoyl)lysine <=> CoA + [Dihydrolipoyllysine-residue (2-methylpropanoyl)transferase] S-(2-methylbutanoyl)dihydrolipoyllysine (R03174, EC 2.3.1.168). Catalysed by 2-oxoisovalerate dehydrogenase E2 component (dihydrolipoyl transacylase): BEWA_008540.
* 1-(5'-Phosphoribosyl)-5-amino-4-(N-succinocarboxamide)-imidazole <=> 1-(5'-Phosphoribosyl)-5-amino-4-imidazolecarboxamide. 1-(5'-Phosphoribosyl)-5-amino-4-(N-succinocarboxamide)-imidazole <=> Fumarate + 1-(5'-Phosphoribosyl)-5-amino-4-imidazolecarboxamide (R04559, EC 4.3.2.2). Catalysed by adenylosuccinate lyase: BEWA_052260.
* 1,7-Dimethylxanthine <=> 5-Acetylamino-6-formylamino-3-methyluracil (R07940, EC 2.3.1.5). Catalysed by arylamine N-acetyltransferase: BEWA_013780.
* Very-long-chain (3R)-3-hydroxyacyl-CoA <=> Very-long-chain trans-2,3-dehydroacyl-CoA. Very-long-chain (3R)-3-hydroxyacyl-CoA <=> Very-long-chain trans-2,3-dehydroacyl-CoA + H2O (R10827, EC 4.2.1.134). Catalysed by very-long-chain (3R)-3-hydroxyacyl-CoA dehydratase: BEWA_020340.
* Very-long-chain trans-2,3-dehydroacyl-CoA <=> Very-long-chain acyl-CoA. Very-long-chain acyl-CoA + NADP+ <=> Very-long-chain trans-2,3-dehydroacyl-CoA + NADPH + H+ (R10828, EC 1.3.1.93). Catalysed by very-long-chain enoyl-CoA reductase: BEWA_053220.
* D-Fructose <=> D-Fructose 6-phosphate. ATP + D-Fructose <=> ADP + D-Fructose 6-phosphate (R00760, EC 2.7.1.1). Catalysed by hexokinase: BEWA_001960, BEWA_034110.
* UDP-glucose <=> alpha,alpha'-Trehalose 6-phosphate. UDP-glucose + alpha-D-Glucose 6-phosphate <=> UDP + alpha,alpha'-Trehalose 6-phosphate (R02737, EC 2.4.1.15). Catalysed by trehalose 6-phosphate synthase/phosphatase: BEWA_045260.
* alpha,alpha'-Trehalose 6-phosphate <=> alpha,alpha-Trehalose. alpha,alpha'-Trehalose 6-phosphate + H2O <=> alpha,alpha-Trehalose + Orthophosphate (R02778, EC 3.1.3.12). Catalysed by trehalose 6-phosphate synthase/phosphatase: BEWA_045260.
* (S)-3-Methyl-2-oxopentanoic acid + Enzyme N6-(lipoyl)lysine <=> [Dihydrolipoyllysine-residue (2-methylpropanoyl)transferase] S-(2-methylbutanoyl)dihydrolipoyllysine + CO2 (R04225, EC 1.2.4.4). Catalysed by 2-oxoisovalerate dehydrogenase E1 component subunit alpha: BEWA_009750; 2-oxoisovalerate dehydrogenase E1 component subunit beta: BEWA_041400.
* Enzyme N6-(dihydrolipoyl)lysine + NAD+ <=> Enzyme N6-(lipoyl)lysine + NADH + H+ (R07618, EC 1.8.1.4). Catalysed by dihydrolipoyl dehydrogenase: BEWA_016060.
